Model Exported from COBRA Toolbox (emilpaulitz/PCM): MetaCyc:glycolysis I (from glucose 6-phosphate)
Organism: Arabidopsis thaliana
11 reactions and 42 genes.

1. 2-phospho-D-glycerate hydro-lyase (phosphoenolpyruvate-forming) (R00658), EC 4.2.1.11
   2-Phosphoglycerate ⇌ H2O, water + Phosphoenolpyruvate  (chloroplast)
   Genes: ENO1 [AT1G74030] or lcl_NC_003070.9_prot_NP_177543.1_11345
   Rhea 10164, 10165; KEGG R00658; MetaNetX MNXR97932

2. D-Fructose-1,6-bisphosphate 1-phosphohydrolase (R00762), EC 3.1.3.11
   H2O, water + Fructose 1,6-bisphosphate → Orthophosphate + 2 H+, proton + D-Fructose 6-phosphate  (chloroplast)
   Genes: HCEF1 [AT3G54050] or lcl_NC_003074.8_prot_NP_001190083.1_7657 or lcl_NC_003074.8_prot_NP_190973.1_7656
   Rhea 11064, 11065; KEGG R00762; MetaNetX MNXR147046

3. ATP:D-fructose-6-phosphate 1-phosphotransferase (R00756), EC 2.7.1.11
   Adenosine 5-triphosphate + H+, proton + D-Fructose 6-phosphate → Adenosine 5-diphosphate + Fructose 1,6-bisphosphate  (chloroplast)
   Genes: PFK5 [AT2G22480] or PFK4 [AT5G61580] or lcl_NC_003071.7_prot_NP_850025.1_2612 or lcl_NC_003076.8_prot_NP_001032120.1_9798 or lcl_NC_003076.8_prot_NP_200966.2_9797
   Rhea 16109, 16110; KEGG R00756; MetaNetX MNXR145952

4. ATP:3-phospho-D-glycerate 1-phosphotransferase (R01512), EC 2.7.2.3
   Adenosine 5-triphosphate + 3-Phosphoglycerate ⇌ Adenosine 5-diphosphate + 3-Phospho-D-glyceroyl phosphate  (chloroplast)
   Genes: AT1G56190 or PGK1 [AT3G12780] or lcl_NC_003070.9_prot_NP_001117503.1_8397 or lcl_NC_003070.9_prot_NP_176015.1_8396 or lcl_NC_003070.9_prot_NP_178073.1_12308 or lcl_NC_003070.9_prot_NP_849907.1_12309 or lcl_NC_003074.8_prot_NP_187884.1_2288
   Rhea 14801, 14802; KEGG R01512; MetaNetX MNXR191159

5. Pyr kinase (PyrK_h), EC 2.7.1.40
   Adenosine 5-diphosphate + Phosphoenolpyruvate + H+, proton → Adenosine 5-triphosphate + Pyruvate  (chloroplast)
   Genes: (lcl_NC_003070.9_prot_NP_564402.1_5868 and lcl_NC_003074.8_prot_NP_566720.1_4280) or (lcl_NC_003074.8_prot_NP_566720.1_4280 and lcl_NC_003076.8_prot_NP_200104.1_8164)
   Rhea 18157, 18158; KEGG R00200; MetaNetX MNXR103371

6. ATP:pyruvate,water phosphotransferase (R00199), EC 2.7.9.2
   H2O, water + Adenosine 5-triphosphate + Pyruvate → Orthophosphate + Adenosine 5-monophosphate + Phosphoenolpyruvate + 2 H+, proton  (chloroplast)
   Genes: GRMZM2G412611_T01.CDS
   Rhea 11364, 11365; KEGG R00199; MetaNetX MNXR103140
   Note: Evidence and GPR from Uniprot or BRENDA

7. D-glyceraldehyde-3-phosphate:NAD+ oxidoreductase (phosphorylating) (R01061), EC 1.2.1.12, 1.2.1.59
   NAD+ + Orthophosphate + Glyceraldehyde 3-phosphate ⇌ NADH + H+, proton + 3-Phospho-D-glyceroyl phosphate  (chloroplast)
   Genes: lcl_NC_003070.9_prot_NP_173080.1_3112 or lcl_NC_003070.9_prot_NP_178071.1_12306
   Rhea 10300, 10301; KEGG R01061; MetaNetX MNXR191943

8. D-fructose-1,6-bisphosphate D-glyceraldehyde-3-phosphate-lyase (glycerone-phosphate-forming) (R01068), EC 4.1.2.13
   Fructose 1,6-bisphosphate ⇌ 4 H+, proton + Dihydroxyacetone phosphate + Glyceraldehyde 3-phosphate  (chloroplast)
   Genes: PDE345 [AT2G01140] or FBA1 [AT2G21330] or FBA2 [AT4G38970] or lcl_NC_003071.7_prot_NP_001031386.1_2411 or lcl_NC_003071.7_prot_NP_001031387.1_2409 or lcl_NC_003071.7_prot_NP_178224.1_24 or lcl_NC_003071.7_prot_NP_565508.1_2410 or lcl_NC_003075.7_prot_NP_568049.1_7217 or lcl_NC_003075.7_prot_NP_974710.1_7218
   Rhea 14729, 14730; KEGG R01068; MetaNetX MNXR153519

9. D-glyceraldehyde-3-phosphate aldose-ketose-isomerase (R01015), EC 5.3.1.1
   Glyceraldehyde 3-phosphate ⇌ Dihydroxyacetone phosphate  (chloroplast)
   Genes: TIM [AT2G21170] or lcl_NC_003071.7_prot_NP_001077931.1_2369 or lcl_NC_003071.7_prot_NP_001323967.1_2370 or lcl_NC_003071.7_prot_NP_179713.1_2371
   Rhea 18585, 18586; KEGG R01015; MetaNetX MNXR146574

10. alpha-D-Glucose 6-phosphate ketol-isomerase (R02740), EC 5.3.1.9
   alpha-D-Glucose 6-phosphate ⇌ D-Fructose 6-phosphate  (chloroplast)
   Genes: PGI1 [AT4G24620] or lcl_NC_003075.7_prot_NP_001078444.1_4396 or lcl_NC_003075.7_prot_NP_194193.2_4395
   Rhea 11816, 11817; KEGG R02740; MetaNetX MNXR197739

11. D-phosphoglycerate 2,3-phosphomutase (R01518), EC 5.4.2.11, 5.4.2.12
   2-Phosphoglycerate ⇌ 3-Phosphoglycerate  (chloroplast)
   Genes: lcl_NC_003070.9_prot_NP_001321168.1_4178 or lcl_NC_003070.9_prot_NP_177928.2_12045 or lcl_NC_003070.9_prot_NP_564161.1_4179
   Rhea 15901, 15902; KEGG R01518; MetaNetX MNXR102547

Genes: ENO1, lcl_NC_003070.9_prot_NP_177543.1_11345, PFK5, PFK4, lcl_NC_003071.7_prot_NP_850025.1_2612, lcl_NC_003076.8_prot_NP_001032120.1_9798, lcl_NC_003076.8_prot_NP_200966.2_9797, HCEF1, lcl_NC_003074.8_prot_NP_001190083.1_7657, lcl_NC_003074.8_prot_NP_190973.1_7656, TIM, lcl_NC_003071.7_prot_NP_001077931.1_2369, lcl_NC_003071.7_prot_NP_001323967.1_2370, lcl_NC_003071.7_prot_NP_179713.1_2371, lcl_NC_003070.9_prot_NP_173080.1_3112, lcl_NC_003070.9_prot_NP_178071.1_12306, PDE345, FBA1, FBA2, lcl_NC_003071.7_prot_NP_001031386.1_2411, lcl_NC_003071.7_prot_NP_001031387.1_2409, lcl_NC_003071.7_prot_NP_178224.1_24, lcl_NC_003071.7_prot_NP_565508.1_2410, lcl_NC_003075.7_prot_NP_568049.1_7217, lcl_NC_003075.7_prot_NP_974710.1_7218, AT1G56190, PGK1, lcl_NC_003070.9_prot_NP_001117503.1_8397, lcl_NC_003070.9_prot_NP_176015.1_8396, lcl_NC_003070.9_prot_NP_178073.1_12308, lcl_NC_003070.9_prot_NP_849907.1_12309, lcl_NC_003074.8_prot_NP_187884.1_2288, lcl_NC_003070.9_prot_NP_001321168.1_4178, lcl_NC_003070.9_prot_NP_177928.2_12045, lcl_NC_003070.9_prot_NP_564161.1_4179, PGI1, lcl_NC_003075.7_prot_NP_001078444.1_4396, lcl_NC_003075.7_prot_NP_194193.2_4395, lcl_NC_003070.9_prot_NP_564402.1_5868, lcl_NC_003074.8_prot_NP_566720.1_4280, lcl_NC_003076.8_prot_NP_200104.1_8164, GRMZM2G412611_T01.CDS